Phenylalanine, tyrosine and tryptophan biosynthesis in Burkholderia xenovorans (strain LB400)
Subsystem of Path2Models BMID000000141567, a genome-scale metabolic model of Burkholderia xenovorans (strain LB400). It holds 32 reactions and 59 genes.
The model assigns no subsystems; reactions are grouped by the KEGG pathway of their KEGG reaction, so a group may be only a fragment of its pathway. Arrows are two-way because the pipeline did not curate directions.

1. L-serine hydro-lyase [adding 1-C-(indol-3-yl)glycerol 3-phosphate; L-tryptophan and glyceraldehyde-3-phosphate-forming] (MNXR5139_i), EC 4.2.1.20
   H2O + D-glyceraldehyde 3-phosphate + L-tryptophan zwitterion ⇌ L-serine + (1S,2R)-1-C-(indol-3-yl)glycerol 3-phosphate(2-)  (intracellular)
   Genes: Bxe_B2879 or Bxe_B2881 or MetaCyc_GJII_4756_MONOMER or MetaCyc_GJII_4758_MONOMER
   KEGG R02722

2. (1S,2R)-1-C-(indol-3-yl)glycerol 3-phosphate D-glyceraldehyde-3-phosphate-lyase (MNXR5141_i), EC 4.1.2.8, 4.2.1.20
   indole + D-glyceraldehyde 3-phosphate ⇌ (1S,2R)-1-C-(indol-3-yl)glycerol 3-phosphate(2-)  (intracellular)
   Genes: Bxe_B2879 or MetaCyc_GJII_4756_MONOMER or MetaCyc_GJII_4758_MONOMER
   KEGG R02340

3. 1-(2-Carboxyphenylamino)-1-deoxy-D-ribulose-5-phosphate carboxy-lyase(cyclizing) (MNXR3091_i), EC 4.1.1.48
   H(+) + 1-(2-carboxylatophenylamino)-1-deoxy-D-ribulose 5-phosphate(3-) ⇌ CO(2) + H2O + (1S,2R)-1-C-(indol-3-yl)glycerol 3-phosphate(2-)  (intracellular)
   Genes: Bxe_A0458 or MetaCyc_GJII_4098_MONOMER
   KEGG R03508

4. prephenate hydro-lyase (decarboxylating; phenylpyruvate-forming) (MNXR4404_i), EC 1.3.1.12, 4.2.1.51, 4.2.1.91
   H(+) + prephenate ⇌ CO(2) + H2O + keto-phenylpyruvate  (intracellular)
   Genes: Bxe_A0043 or Bxe_A0977 or MetaCyc_GJII_3568_MONOMER
   KEGG R01373

5. L-arogenate hydro-lyase (decarboxylating; L-phenylalanine-forming) (MNXR8552_i), EC 4.2.1.51, 4.2.1.91
   H(+) + L-arogenate(1-) ⇌ CO(2) + H2O + L-phenylalanine  (intracellular)
   Genes: Bxe_A0043 or Bxe_A0977 or MetaCyc_GJII_4523_MONOMER
   KEGG R00691

6. Prephenate:NAD+ oxidoreductase(decarboxylating) (MNXR4402_i), EC 1.3.1.12, 1.3.1.43, 1.3.1.52
   prephenate + NAD(+) ⇌ NADH(2-) + CO(2) + 3-(4-hydroxyphenyl)pyruvate  (intracellular)
   Genes: Bxe_A0979 or MetaCyc_GJII_3566_MONOMER
   KEGG R01728

7. L-tyrosine:2-oxoglutarate aminotransferase (MNXR32524_i), EC 2.6.1.1, 2.6.1.5, 2.6.1.57, 2.6.1.9
   2-oxoglutarate + L-tyrosine zwitterion ⇌ 3-(4-hydroxyphenyl)pyruvate + L-glutamate  (intracellular)
   Genes: Bxe_A0399 or Bxe_A0978 or Bxe_A4136 or Bxe_A3154 or Bxe_B1222
   KEGG R00734

8. Prephenate:NADP+ oxidoreductase(decarboxylating) (MNXR4403_i), EC 1.3.1.13, 1.3.1.43
   CO(2) + 3-(4-hydroxyphenyl)pyruvate + NADPH ⇌ NADP(+) + prephenate  (intracellular)
   Genes: Bxe_A0979
   KEGG R01730

9. Shikimate:NADP+ 3-oxidoreductase (MNXR55917_i), EC 1.1.1.25, 1.1.1.282
   H(+) + NADPH + 3-Dehydroshikimate ⇌ NADP(+) + shikimate  (intracellular)
   Genes: Bxe_A0539 or Bxe_B0884 or Bxe_C0879 or MetaCyc_GJII_8532_MONOMER or MetaCyc_GJII_6767_MONOMER or MetaCyc_GJII_4011_MONOMER
   KEGG R02413

10. ATP:shikimate 3-phosphotransferase (MNXR4842_i), EC 2.7.1.71
   H(+) + 3-phosphoshikimate + ADP ⇌ ATP + shikimate  (intracellular)
   Genes: Bxe_A0359 or MetaCyc_GJII_8577_MONOMER or MetaCyc_GJII_4198_MONOMER
   KEGG R02412

11. Shikimate:pyrroloquinoline-quinone 3-oxidoreductase (MNXR59365_i), EC 1.1.5.8, 1.1.99.25
   3-Dehydroshikimate + pyrroloquinoline quinol(3-) ⇌ pyrroloquinoline quinone + shikimate  (intracellular)
   Genes: Bxe_A0539 or Bxe_B0884 or Bxe_C0879
   KEGG R02415

12. shikimate:NAD+ 3-oxidoreductase (MNXR56274_i), EC 1.1.1.-, 1.1.1.25, 1.1.1.282
   H(+) + NADH(2-) + 3-Dehydroshikimate ⇌ shikimate + NAD(+)  (intracellular)
   Genes: Bxe_A0539 or Bxe_B0884 or Bxe_C0879
   KEGG R06847

13. L-phenylalanine:NAD+ oxidoreductase (deaminating) (MNXR7121_i), EC 1.4.1.20, 1.4.1.9
   H2O + NAD(+) + L-phenylalanine ⇌ H(+) + NADH(2-) + NH4(+) + keto-phenylpyruvate  (intracellular)
   Genes: Bxe_A0399 or Bxe_A0978 or Bxe_A3154 or Bxe_A4136 or Bxe_B1222
   KEGG R00688

14. chorismate pyruvate-lyase (amino-accepting; anthranilate-forming) (MNXR729_i), EC 4.1.3.27
   H(+) + anthranilate + H2O + pyruvate ⇌ NH4(+) + chorismate(2-)  (intracellular)
   Genes: Bxe_A0460 or Bxe_A0461 or Bxe_A0954
   KEGG R00985

15. 5-O-(1-Carboxyvinyl)-3-phosphoshikimate phosphate-lyase (chorismate-forming) (MNXR1160_i), EC 4.2.3.5
   chorismate(2-) + phosphate ⇌ 5-O-(1-carboxylatovinyl)-3-phosphonatoshikimate  (intracellular)
   Genes: Bxe_A1360 or MetaCyc_GJII_3177_MONOMER
   KEGG R01714

16. Phosphoenolpyruvate:3-phosphoshikimate 5-O-(1-carboxyvinyl)-transferase (MNXR4464_i), EC 2.5.1.19
   3-phosphoshikimate + phosphoenolpyruvate ⇌ 5-O-(1-carboxylatovinyl)-3-phosphonatoshikimate + phosphate  (intracellular)
   Genes: Bxe_A0980 or MetaCyc_GJII_3565_MONOMER
   KEGG R03460

17. Chorismate pyruvate-lyase (amino-accepting) (MNXR32743_i), EC 4.1.3.27
   H(+) + anthranilate + pyruvate + L-glutamate ⇌ chorismate(2-) + L-glutamine zwitterion  (intracellular)
   Genes: Bxe_A0460 or Bxe_A0461 or Bxe_A0954 or MetaCyc_GJII_1149_MONOMER or MetaCyc_GJII_3591_MONOMER or MetaCyc_GJII_4095_MONOMER or MetaCyc_GJII_4096_MONOMER
   KEGG R00986

18. Chorismate pyruvatemutase (MNXR1159_i), EC 5.4.99.5
   chorismate(2-) ⇌ prephenate  (intracellular)
   Genes: Bxe_A0915 or Bxe_A0977 or MetaCyc_GJII_3630_MONOMER
   KEGG R01715

19. L-arogenate:2-oxoglutarate aminotransferase (MNXR8691_i), EC 2.6.1.57, 2.6.1.78
   oxaloacetate + L-arogenate(1-) ⇌ L-aspartate(1-) + prephenate  (intracellular)
   Genes: Bxe_A3154 or Bxe_B1222
   KEGG R01731

20. L-arogenate:2-oxoglutarate aminotransferase (MNXR33976_i), EC 2.6.1.79
   2-oxoglutarate + L-arogenate(1-) ⇌ prephenate + L-glutamate  (intracellular)
   Genes: Bxe_A3154 or Bxe_B1222
   KEGG R07276

21. L-Phenylalanine:2-oxoglutarate aminotransferase (MNXR32168_i), EC 2.6.1.1, 2.6.1.24, 2.6.1.42, 2.6.1.5, 2.6.1.57, 2.6.1.58, 2.6.1.60, 2.6.1.7, 2.6.1.9
   2-oxoglutarate + L-phenylalanine ⇌ keto-phenylpyruvate + L-glutamate  (intracellular)
   Genes: Bxe_A3154 or Bxe_B1222 or Bxe_A0399 or Bxe_A0978 or Bxe_A4136 or MetaCyc_GJII_578_MONOMER or MetaCyc_GJII_1657_MONOMER or MetaCyc_GJII_6478_MONOMER or MetaCyc_GJII_1326_MONOMER or MetaCyc_GJII_6429_MONOMER
   KEGG R00694

22. L-Phenylalanine:oxygen oxidoreductase (deaminating) (MNXR10200_i), EC 1.4.3.2
   H2O + dioxygen + L-phenylalanine ⇌ NH4(+) + keto-phenylpyruvate + hydrogen peroxide  (intracellular)
   Genes: Bxe_A0399 or Bxe_A0978 or Bxe_A3154 or Bxe_A4136 or Bxe_B1222
   KEGG R00689

23. L-Tyrosine:oxygen oxidoreductase (deaminating) (MNXR14134_i), EC 1.4.3.2
   H(+) + H2O + dioxygen + L-tyrosine zwitterion ⇌ H(+) + NH4(+) + 3-(4-hydroxyphenyl)pyruvate + hydrogen peroxide  (intracellular)
   Genes: Bxe_A0399 or Bxe_A0978 or Bxe_A3154 or Bxe_A4136 or Bxe_B1222
   KEGG R00729

24. L-tyrosine:pyruvate aminotransferase (MNXR18726_i), EC 2.6.1.58
   pyruvate + L-tyrosine zwitterion ⇌ 3-(4-hydroxyphenyl)pyruvate + L-alanine zwitterion  (intracellular)
   Genes: Bxe_A0399 or Bxe_A0978 or Bxe_A3154 or Bxe_A4136 or Bxe_B1222
   KEGG R09254

25. L-phenylalanine:pyruvate aminotransferase (MNXR8072_i), EC 2.6.1.58
   pyruvate + L-phenylalanine ⇌ keto-phenylpyruvate + L-alanine zwitterion  (intracellular)
   Genes: Bxe_A0399 or Bxe_A0978 or Bxe_A3154 or Bxe_A4136 or Bxe_B1222
   KEGG R00692

26. L-Phenylalanine,tetrahydrobiopterin:oxygen oxidoreductase (4-hydroxylating) (MNXR4243_i), EC 1.14.16.1
   5,6,7,8-tetrahydrobiopterin + dioxygen + L-phenylalanine ⇌ H2O + D-erythro-7,8-dihydrobiopterin + L-tyrosine zwitterion  (intracellular)
   Genes: Bxe_A0011
   KEGG R01795

27. L-serine hydro-lyase (adding indole; L-tryptophan-forming) (MNXR5140_i), EC 4.2.1.122, 4.2.1.20
   H2O + L-tryptophan zwitterion ⇌ indole + L-serine  (intracellular)
   Genes: Bxe_B2881 or Bxe_B2879 or MetaCyc_GJII_4756_MONOMER or MetaCyc_GJII_4758_MONOMER
   KEGG R00674

28. Phosphoenolpyruvate:D-erythrose-4-phosphate C-(1-carboxyvinyl)transferase (phosphate hydrolysing, 2-carboxy-2-oxoethyl-forming) (MNXR1486_i), EC 2.5.1.54, 4.1.2.15
   H2O + D-erythrose 4-phosphate(2-) + phosphoenolpyruvate ⇌ 7-phospho-2-dehydro-3-deoxy-D-arabino-heptonate + phosphate  (intracellular)
   Genes: Bxe_A3973 or Bxe_B0957 or MetaCyc_GJII_6694_MONOMER or MetaCyc_GJII_495_MONOMER
   KEGG R01826

29. 2-Dehydro-3-deoxy-D-arabino-heptonate 7-phosphate phosphate-lyase (cyclyzing) (MNXR1594_i), EC 4.2.3.4, 4.6.1.3
   (-)-3-dehydroquinate + phosphate ⇌ 7-phospho-2-dehydro-3-deoxy-D-arabino-heptonate  (intracellular)
   Genes: Bxe_A0360 or MetaCyc_GJII_4197_MONOMER
   KEGG R03083

30. N-(5-Phospho-D-ribosyl)anthranilate:pyrophosphate phosphoribosyl-transferase (MNXR55047_i), EC 2.4.2.18
   anthranilate + 5-phosphoribosyl diphosphate ⇌ diphosphate(3-) + N-(5-phosphonato-beta-D-ribosyl)anthranilate  (intracellular)
   Genes: Bxe_A0459 or MetaCyc_GJII_4097_MONOMER
   KEGG R01073

31. N-(5-Phospho-beta-D-ribosyl)anthranilate ketol-isomerase (MNXR4422_i), EC 5.3.1.24
   N-(5-phosphonato-beta-D-ribosyl)anthranilate ⇌ 1-(2-carboxylatophenylamino)-1-deoxy-D-ribulose 5-phosphate(3-)  (intracellular)
   Genes: Bxe_B2882 or MetaCyc_GJII_4755_MONOMER
   KEGG R03509

32. 3-Dehydroquinate hydro-lyase (MNXR55233_i), EC 4.2.1.10
   H2O + 3-Dehydroshikimate ⇌ (-)-3-dehydroquinate  (intracellular)
   Genes: Bxe_A0533 or Bxe_B0883 or MetaCyc_GJII_6768_MONOMER or MetaCyc_GJII_4017_MONOMER
   KEGG R03084

Genes: Bxe_B2879, Bxe_B2881, MetaCyc_GJII_4756_MONOMER, MetaCyc_GJII_4758_MONOMER, Bxe_A0399, Bxe_A0978, Bxe_A4136, Bxe_A3154, Bxe_B1222, MetaCyc_GJII_578_MONOMER, MetaCyc_GJII_1657_MONOMER, MetaCyc_GJII_6478_MONOMER, MetaCyc_GJII_1326_MONOMER, MetaCyc_GJII_6429_MONOMER, Bxe_A0011, Bxe_A3973, Bxe_B0957, MetaCyc_GJII_6694_MONOMER, MetaCyc_GJII_495_MONOMER, Bxe_A1360, MetaCyc_GJII_3177_MONOMER, Bxe_A0458, MetaCyc_GJII_4098_MONOMER, Bxe_B2882, MetaCyc_GJII_4755_MONOMER, Bxe_A0459, MetaCyc_GJII_4097_MONOMER, Bxe_A0460, Bxe_A0461, Bxe_A0954, MetaCyc_GJII_1149_MONOMER, MetaCyc_GJII_3591_MONOMER, MetaCyc_GJII_4095_MONOMER, MetaCyc_GJII_4096_MONOMER, Bxe_A0915, Bxe_A0977, MetaCyc_GJII_3630_MONOMER, Bxe_A0043, MetaCyc_GJII_3568_MONOMER, MetaCyc_GJII_4523_MONOMER, Bxe_A0979, MetaCyc_GJII_3566_MONOMER, Bxe_A0980, MetaCyc_GJII_3565_MONOMER, Bxe_A0359, MetaCyc_GJII_8577_MONOMER, MetaCyc_GJII_4198_MONOMER, Bxe_A0539, Bxe_B0884, Bxe_C0879, MetaCyc_GJII_8532_MONOMER, MetaCyc_GJII_6767_MONOMER, MetaCyc_GJII_4011_MONOMER, Bxe_A0533, Bxe_B0883, MetaCyc_GJII_6768_MONOMER, MetaCyc_GJII_4017_MONOMER, Bxe_A0360, MetaCyc_GJII_4197_MONOMER